Pyruvate metabolism - Methanothermobacter sp. EMTCatA1
KEGG pathway mete00620
Organism: Methanothermobacter sp. EMTCatA1 (Prokaryotes > Archaea > Methanobacteriota > Methanothermobacter)
The steps and any description are KEGG's general ones. This genome's genes are matched to them by orthology.
Class: Metabolism > Carbohydrate metabolism

[CAM (Crassulacean acid metabolism), dark (module M00168, complete in this genome)]
Step 1: Phosphoenolpyruvate + CO2 => Oxaloacetate. Orthophosphate + Oxaloacetate <=> H2O + Phosphoenolpyruvate + CO2 (R00345, EC 4.1.1.31). Catalysed by phosphoenolpyruvate carboxylase: ppcA (tca_00906).
Step 2: Oxaloacetate <=> (S)-Malate. (S)-Malate + NAD+ <=> Oxaloacetate + NADH + H+ (R00342, EC 1.1.1.37). Catalysed by malate dehydrogenase: ldh (tca_00171).

[Further reactions]
  Pyruvate <=> Acetyl-CoA. 2 Reduced ferredoxin + Acetyl-CoA + CO2 + 2 H+ <=> 2 Oxidized ferredoxin + Pyruvate + CoA (R01196, EC 1.2.7.1, 1.2.7.11). Catalysed by pyruvate ferredoxin oxidoreductase alpha subunit: porA (tca_01685); pyruvate ferredoxin oxidoreductase beta subunit: tca_01684; pyruvate ferredoxin oxidoreductase delta subunit: porD_2 (tca_01686); pyruvate ferredoxin oxidoreductase gamma subunit: porC (tca_01687); 2-oxoglutarate/2-oxoacid ferredoxin oxidoreductase subunit alpha: korA_1 (tca_00508), korA_3 (tca_00994); 2-oxoglutarate/2-oxoacid ferredoxin oxidoreductase subunit beta: korB_1 (tca_00509), korB_3 (tca_00995).
  Enzyme N6-(dihydrolipoyl)lysine <=> Enzyme N6-(lipoyl)lysine. Enzyme N6-(dihydrolipoyl)lysine + NAD+ <=> Enzyme N6-(lipoyl)lysine + NADH + H+ (R07618, EC 1.8.1.4). Catalysed by dihydrolipoyl dehydrogenase: garB (tca_01595).
  Pyruvate <=> Phosphoenolpyruvate. ATP + Pyruvate + H2O <=> AMP + Phosphoenolpyruvate + Orthophosphate (R00199, EC 2.7.9.2). Catalysed by pyruvate, water dikinase: ppsA_2 (tca_01073).
  Acetate <=> Acetyl adenylate. ATP + Acetate <=> Diphosphate + Acetyl adenylate (R00316, EC 6.2.1.1). Catalysed by acetyl-CoA synthetase: acs (tca_00197), acsA_1 (tca_00676), acsA_3 (tca_01553).
  Acetyl adenylate <=> Acetyl-CoA. Acetyl adenylate + CoA <=> AMP + Acetyl-CoA (R00236, EC 6.2.1.1). Catalysed by acetyl-CoA synthetase: acs, acsA_1, acsA_3.
  Acetyl-CoA => Acetoacetyl-CoA. 2 Acetyl-CoA <=> CoA + Acetoacetyl-CoA (R00238, EC 2.3.1.9). Catalysed by acetyl-CoA C-acetyltransferase: pcaF (tca_00760).
  Acetyl-CoA => (R)-2-Hydroxybutane-1,2,4-tricarboxylate. Acetyl-CoA + H2O + 2-Oxoglutarate <=> (R)-2-Hydroxybutane-1,2,4-tricarboxylate + CoA (R00271, EC 2.3.3.14). Catalysed by methanogen homocitrate synthase: leuA_3 (tca_01580).
  Pyruvate => Oxaloacetate. ATP + Pyruvate + HCO3- <=> ADP + Orthophosphate + Oxaloacetate (R00344, EC 6.4.1.1). Catalysed by pyruvate carboxylase subunit A: accC (tca_01855); pyruvate carboxylase subunit B: cfiA (tca_01063).
  Acetyl-CoA => alpha-Isopropylmalate. alpha-Isopropylmalate + CoA <=> Acetyl-CoA + 3-Methyl-2-oxobutanoic acid + H2O (R01213, EC 2.3.3.13). Catalysed by 2-isopropylmalate synthase: leuA_2 (tca_01427).
  (S)-Malate <=> Fumarate. (S)-Malate <=> Fumarate + H2O (R01082, EC 4.2.1.2). Catalysed by fumarate hydratase subunit alpha: ttdA_1 (tca_00926), ttdA_2 (tca_01681); fumarate hydratase subunit beta: fumB (tca_01071), ttdB (tca_01848).
  (R)-S-Lactoylglutathione => (R)-Lactate. (R)-S-Lactoylglutathione + H2O <=> Glutathione + (R)-Lactate (R01736, EC 3.1.2.6). Catalysed by hydroxyacylglutathione hydrolase: aiiA (tca_01223).
  (S)-Lactaldehyde => (S)-Lactate. (S)-Lactaldehyde + NAD+ + H2O <=> (S)-Lactate + NADH + H+ (R01446, EC 1.2.1.22). Catalysed by lactaldehyde dehydrogenase: safD (tca_00942).
  (R)-S-Lactoylglutathione <=> Methylglyoxal. (R)-S-Lactoylglutathione <=> Glutathione + Methylglyoxal (R02530, EC 4.4.1.5). Catalysed by lactoylglutathione lyase: gloA (tca_00725).

[Compounds on the reference map, across all species]
Pyruvate; Acetyl-CoA; Acetate; Oxaloacetate; Succinate; Formate; Thiamin diphosphate; Phosphoenolpyruvate; Malonyl-CoA; Acetaldehyde; Fumarate; (S)-Malate; (S)-Lactate; Acetyl phosphate; (R)-Lactate; Acetoacetyl-CoA; (S)-Lactaldehyde; Ethanol; Methylglyoxal; (R)-Lactaldehyde; (R)-2-Hydroxybutane-1,2,4-tricarboxylate; (R)-2-Ethylmalate; alpha-Isopropylmalate; Acetylenedicarboxylate; (R)-S-Lactoylglutathione; 2-Hydroxyethylenedicarboxylate; 2-(alpha-Hydroxyethyl)thiamine diphosphate; Acetyl adenylate; 2-Propylmalate; Enzyme N6-(lipoyl)lysine; Enzyme N6-(dihydrolipoyl)lysine; [Dihydrolipoyllysine-residue acetyltransferase] S-acetyldihydrolipoyllysine

[Modules complete in this genome]
  CAM (Crassulacean acid metabolism), dark (M00168)
  Pyruvate oxidation, pyruvate => acetyl-CoA (M00307)

[Related pathways]
  Glycolysis / Gluconeogenesis; Citrate cycle (TCA cycle); Alanine, aspartate and glutamate metabolism; Glycine, serine and threonine metabolism; Valine, leucine and isoleucine biosynthesis; Lysine biosynthesis; Glyoxylate and dicarboxylate metabolism; Propanoate metabolism; Butanoate metabolism; Nicotinate and nicotinamide metabolism
